One subsystem of KBase model GCF_000954135.1, a genome-scale metabolic model of Ralstonia mannitolilytica: 28 reactions and 21 genes.
The model file names no subsystems; reactions are grouped by the subsystem or pathway that their identifiers have in BiGG, VMH, KEGG or MetaCyc, so a group may be only a fragment of its pathway.

1. Uroporphyrinogen I carboxy-lyase, EC 4.1.1.37
   4 H+ + UroporphyrinogenI <-> 4 CO2 + CoproporphyrinogenI  (cytosol)
   Genes: hemE
   KEGG R04972

2. ATP:cob(I)yrinic acid-a,c-diamide Cobeta-adenosyltransferase, EC 2.5.1.17
   ATP + H+ + Cob(I)yrinate diamide <-> Triphosphate + Adenosyl cobyrinate diamide  (cytosol)
   Genes: cobO
   KEGG R05220

3. ATP:cobinamide Cobeta-adenosyltransferase, EC 2.5.1.17
   ATP + H+ + Cobinamide <-> Triphosphate + Adenosyl cobinamide  (cytosol)
   Genes: cobO
   KEGG R07268

4. Adenosyl cobinamide kinase, EC 2.7.1.156
   ATP + Adenosyl cobinamide <-> ADP + H+ + Adenosyl cobinamide phosphate  (cytosol)
   Genes: cobU
   KEGG R05221

5. adenosylcobyric acid:(R)-1-aminopropan-2-yl phosphate ligase, EC 6.3.1.10
   ATP + (R)-1-Aminopropan-2-yl phosphate + Adenosylcobyric acid <-> ADP + Phosphate + H+ + Adenosyl cobinamide phosphate  (cytosol)
   Genes: TK49_RS08955 and cbiB
   KEGG R06529

6. Adenosyl cobinamide phosphate guanyltransferase, EC 2.7.7.62
   GTP + Adenosyl cobinamide phosphate <-> PPi + H+ + Adenosylcobinamide-GDP  (cytosol)
   Genes: cobU
   KEGG R05222

7. Adenosylcobalamin 5'-phosphate synthase, EC 2.7.8.26
   alpha-Ribazole + Adenosylcobinamide-GDP <-> H+ + GMP + Calomide  (cytosol)
   Genes: TK49_RS15270
   KEGG R05223

8. rxn04413, EC 2.7.1.156
   GTP + Adenosyl cobinamide <-> GDP + H+ + Adenosyl cobinamide phosphate  (cytosol)
   Genes: cobU
   KEGG R06558

9. adenosylcobyric acid:(R)-1-aminopropan-2-ol ligase (ADP-forming), EC 6.3.1.10
   ATP + 1-Aminopropan-2-ol + Adenosylcobyric acid <-> ADP + Phosphate + H+ + Adenosyl cobinamide  (cytosol)
   Genes: TK49_RS08955 and cbiB
   KEGG R07302

10. adenosylcobyric acid synthase (glutamine-hydrolysing), EC 6.3.5.10
   4 H2O + 4 ATP + 4 L-Glutamine + Adenosyl cobyrinate diamide <-> 4 ADP + 4 Phosphate + 4 L-Glutamate + 4 H+ + Adenosylcobyric acid  (cytosol)
   Genes: TK49_RS15240
   KEGG R05225

11. L-Glutamate:tRNA(Glu) ligase (AMP-forming), EC 6.1.1.17, 6.1.1.24
   ATP + L-Glutamate + tRNA-Glu -> PPi + AMP + H+ + L-Glutamyl-tRNA-Glu  (cytosol)
   Genes: gltX
   KEGG R05578

12. L-glutamate-semialdehyde: NADP+ oxidoreductase(L-glutamyl-tRNA(Glu)-forming), EC 1.2.1.70
   NADPH + H+ + L-Glutamyl-tRNA-Glu <-> NADP + L-Glutamate1-semialdehyde + tRNA-Glu  (cytosol)
   Genes: hemA
   KEGG R04109

13. (S)-4-Amino-5-oxopentanoate 4,5-aminomutase, EC 5.4.3.8
   5-Aminolevulinate <-> L-Glutamate1-semialdehyde  (cytosol)
   Genes: hemL
   KEGG R02272

14. 5-aminolevulinate hydro-lyase (adding 5-aminolevulinate and cyclizing; porphobilinogen-forming), EC 4.2.1.24
   2 5-Aminolevulinate -> 2 H2O + H+ + Porphobilinogen  (cytosol)
   Genes: hemB
   KEGG R00036

15. porphobilinogen:(4-[2-carboxyethyl]-3-[carboxymethyl]pyrrol-2-yl)methyltransferase (hydrolysing), EC 2.5.1.61, 4.3.1.8
   H2O + 4 Porphobilinogen -> 4 NH3 + Hydroxymethylbilane  (cytosol)
   Genes: hemC
   KEGG R00084

16. Hydroxymethylbilane hydro-lyase(cyclizing), EC 4.2.1.75
   Hydroxymethylbilane <-> H2O + UroporphyrinogenIII  (cytosol)
   Genes: hemDX
   KEGG R03165

17. Uroporphyrinogen-III carboxy-lyase, EC 4.1.1.37
   4 H+ + UroporphyrinogenIII <-> 4 CO2 + CoproporphyrinogenIII  (cytosol)
   Genes: hemE
   KEGG R03197

18. coproporphyrinogen-III:S-adenosyl-L-methionine oxidoreductase(decarboxylating), EC 1.3.98.3, 1.3.99.22
   2 S-Adenosyl-L-methionine + CoproporphyrinogenIII <-> 2 CO2 + 2 L-Methionine + ProtoporphyrinogenIX + 2 5'-Deoxyadenosine  (cytosol)
   Genes: hemN
   KEGG R06895

19. Coproporphyrinogen:oxygen oxidoreductase(decarboxylating), EC 1.3.3.3
   O2 + 2 H+ + CoproporphyrinogenIII <-> 2 H2O + 2 CO2 + ProtoporphyrinogenIX  (cytosol)
   Genes: hemF
   KEGG R03220

20. Protoporphyrinogen-IX:oxygen oxidoreductase, EC 1.3.3.4
   3 O2 + 2 ProtoporphyrinogenIX -> 6 H2O + 2 Protoporphyrin  (cytosol)
   KEGG R03222

21. protoheme ferro-lyase (protoporphyrin-forming), EC 4.99.1.1
   Protoporphyrin + Fe2+ <-> Heme + 2 H+  (cytosol)
   Genes: hemH
   KEGG R00310

22. protoheme IX farnesyltransferase, EC 2.5.1.-
   H2O + Heme + Farnesyldiphosphate <-> PPi + H+ + hemeO  (cytosol)
   Genes: cyoE
   KEGG R07411

23. L-threonine-O-3-phosphate carboxy-lyase, EC 4.1.1.81
   H+ + L-Threonine phosphate -> CO2 + (R)-1-Aminopropan-2-yl phosphate  (cytosol)
   Genes: cobD
   KEGG R06530

24. Fe(II):oxygen oxidoreductase, EC 1.16.3.1
   O2 + 4 H+ + 4 Fe2+ <-> 2 H2O + 4 fe3  (cytosol)
   Genes: TK49_RS16375
   KEGG R00078

25. Nicotinate-nucleotide:dimethylbenzimidazole phospho-D-ribosyltransferase, EC 2.4.2.21
   Nicotinate ribonucleotide + Dimethylbenzimidazole <-> H+ + Niacin + alpha-Ribazole 5'-phosphate  (cytosol)
   Genes: cobT
   KEGG R04148

26. alpha-ribazole 5-phosphate phosphatase, EC 3.1.3.73
   H2O + alpha-Ribazole 5'-phosphate -> Phosphate + alpha-Ribazole  (cytosol)
   Genes: cobC
   KEGG R04594

27. S-Adenosyl-L-methionine:uroporphyrin-III C-methyltransferase, EC 1.3.1.76
   NAD + Precorrin 2 -> NADH + 2 H+ + Sirohydrochlorin  (cytosol)
   KEGG R03947

28. S-Adenosyl-L-methionine:uroporphyrin-III C-methyltransferase, EC 4.99.1.4
   Sirohydrochlorin + Fe2+ -> 2 H+ + Siroheme  (cytosol)
   KEGG R02864

Subsystem: Porphyrin and chlorophyll metabolism